One subsystem of Mus musculus (SchroederLabWSU/ecMMU1868-TPS), a genome-scale metabolic model of Mus musculus: 101 reactions and 46 genes.

- 2 Acetyl Coenzyme A [mitochondrion] + 0.000219595 prot_A0A0G2JER1 [cytoplasm] + 0.00405221 prot_Q8BMS1 [cytoplasm] => Acetoacetyl Coenzyme A [mitochondrion] + CoA [mitochondrion]. Acetyl CoA C acetyltransferase  mitochondrial (EC 2.3.1.9), encoded by Hadha and Hadhb.
- Acetoacetyl Coenzyme A [mitochondrion] + H+ [mitochondrion] + NADH [mitochondrion] + 1.87659 prot_A2AFQ2 [cytoplasm] => (S)-3-Hydroxybutanoyl Coenzyme A [mitochondrion] + NAD+ [mitochondrion]. 3-Hydroxybutanoyl-CoA:NAD+ oxidoreductase, mitochondria (EC 1.1.1.35), encoded by Hsd17b10.
- (S)-3-Hydroxybutanoyl Coenzyme A [mitochondrion] + 1.36185 prot_A0A0R4J023 [cytoplasm] => Crotonoyl Coenzyme A [mitochondrion] + H2O [mitochondrion]. 3-Hydroxybutanoyl-CoA hydro-lyase, mitochondria (EC 4.2.1.150, 4.2.1.17, 4.2.1.55), encoded by Auh.
- Crotonoyl Coenzyme A [mitochondrion] + H2O [mitochondrion] + 1.36185 prot_A0A0R4J023 [cytoplasm] => (S)-3-Hydroxybutanoyl Coenzyme A [mitochondrion]. 3-Hydroxybutanoyl-CoA hydro-lyase, mitochondria (reversible) (EC 4.2.1.150, 4.2.1.17, 4.2.1.55), encoded by Auh.
- (S)-3-Hydroxybutanoyl Coenzyme A [mitochondrion] + 0.000219595 prot_A0A0G2JER1 [cytoplasm] + 0.00405221 prot_Q8BMS1 [cytoplasm] => Crotonoyl Coenzyme A [mitochondrion] + H2O [mitochondrion]. 3-Hydroxybutanoyl-CoA hydro-lyase, mitochondria (EC 4.2.1.150, 4.2.1.17, 4.2.1.55), encoded by Hadha and Hadhb.
- Crotonoyl Coenzyme A [mitochondrion] + H2O [mitochondrion] + 0.000219595 prot_A0A0G2JER1 [cytoplasm] + 0.00405221 prot_Q8BMS1 [cytoplasm] => (S)-3-Hydroxybutanoyl Coenzyme A [mitochondrion]. 3-Hydroxybutanoyl-CoA hydro-lyase, mitochondria (reversible) (EC 4.2.1.150, 4.2.1.17, 4.2.1.55), encoded by Hadha and Hadhb.
- (S)-3-Hydroxybutanoyl Coenzyme A [mitochondrion] + 0.00154275 prot_Q8BH95 [cytoplasm] => Crotonoyl Coenzyme A [mitochondrion] + H2O [mitochondrion]. 3-Hydroxybutanoyl-CoA hydro-lyase, mitochondria (EC 4.2.1.150, 4.2.1.17, 4.2.1.55), encoded by Echs1.
- Crotonoyl Coenzyme A [mitochondrion] + H2O [mitochondrion] + 0.00154275 prot_Q8BH95 [cytoplasm] => (S)-3-Hydroxybutanoyl Coenzyme A [mitochondrion]. 3-Hydroxybutanoyl-CoA hydro-lyase, mitochondria (reversible) (EC 4.2.1.150, 4.2.1.17, 4.2.1.55), encoded by Echs1.
- (S)-3-Hydroxybutanoyl Coenzyme A [mitochondrion] + NAD+ [mitochondrion] + 1.87659 prot_A2AFQ2 [cytoplasm] => Acetoacetyl Coenzyme A [mitochondrion] + H+ [mitochondrion] + NADH [mitochondrion]. 3-Hydroxybutanoyl-CoA:NAD+ oxidoreductase, mitochondria (reversible) (EC 1.1.1.35), encoded by Hsd17b10.
- Acetoacetyl Coenzyme A [mitochondrion] + H+ [mitochondrion] + NADH [mitochondrion] + 0.00526876 prot_Q61425 [cytoplasm] => (S)-3-Hydroxybutanoyl Coenzyme A [mitochondrion] + NAD+ [mitochondrion]. 3-Hydroxybutanoyl-CoA:NAD+ oxidoreductase, mitochondria (EC 1.1.1.35), encoded by Hadh.
- (S)-3-Hydroxybutanoyl Coenzyme A [mitochondrion] + NAD+ [mitochondrion] + 0.00526876 prot_Q61425 [cytoplasm] => Acetoacetyl Coenzyme A [mitochondrion] + H+ [mitochondrion] + NADH [mitochondrion]. 3-Hydroxybutanoyl-CoA:NAD+ oxidoreductase, mitochondria (reversible) (EC 1.1.1.35), encoded by Hadh.
- Acetoacetyl Coenzyme A [mitochondrion] + H+ [mitochondrion] + NADH [mitochondrion] + 0.000219595 prot_A0A0G2JER1 [cytoplasm] + 0.00405221 prot_Q8BMS1 [cytoplasm] => (S)-3-Hydroxybutanoyl Coenzyme A [mitochondrion] + NAD+ [mitochondrion]. 3-Hydroxybutanoyl-CoA:NAD+ oxidoreductase, mitochondria (EC 1.1.1.35), encoded by Hadha and Hadhb.
- (S)-3-Hydroxybutanoyl Coenzyme A [mitochondrion] + NAD+ [mitochondrion] + 0.000219595 prot_A0A0G2JER1 [cytoplasm] + 0.00405221 prot_Q8BMS1 [cytoplasm] => Acetoacetyl Coenzyme A [mitochondrion] + H+ [mitochondrion] + NADH [mitochondrion]. 3-Hydroxybutanoyl-CoA:NAD+ oxidoreductase, mitochondria (reversible) (EC 1.1.1.35), encoded by Hadha and Hadhb.
- 2 Acetyl Coenzyme A [mitochondrion] + 0.0138278 prot_Q3TQP7 [cytoplasm] => Acetoacetyl Coenzyme A [mitochondrion] + CoA [mitochondrion]. Acetyl CoA C acetyltransferase  mitochondrial (EC 2.3.1.9), encoded by Acat1.
- H2O [mitochondrion] + Indol-3-Ylacetaldehyde [mitochondrion] + NAD+ [mitochondrion] + 0.236844 prot_Q9CZS1 [cytoplasm] => 2 H+ [mitochondrion] + Indole-3-Acetate [mitochondrion] + NADH [mitochondrion]. Aldehyde dehydrogenase  indole 3 acetaldehyde  NAD   mitochondrial (EC 1.2.1.3), encoded by Aldh1b1.
- H2O [mitochondrion] + Indol-3-Ylacetaldehyde [mitochondrion] + NAD+ [mitochondrion] + 0.169926 prot_Q6P9Q7 [cytoplasm] => 2 H+ [mitochondrion] + Indole-3-Acetate [mitochondrion] + NADH [mitochondrion]. Aldehyde dehydrogenase  indole 3 acetaldehyde  NAD   mitochondrial (EC 1.2.1.3), encoded by Aldh4a1.
- H2O [mitochondrion] + Indol-3-Ylacetaldehyde [mitochondrion] + NAD+ [mitochondrion] + 0.170678 prot_A0A0G2JF60 [cytoplasm] => 2 H+ [mitochondrion] + Indole-3-Acetate [mitochondrion] + NADH [mitochondrion]. Aldehyde dehydrogenase  indole 3 acetaldehyde  NAD   mitochondrial (EC 1.2.1.3), encoded by Aldh2.
- FAD [mitochondrion] + Glutaryl Coenzyme A [mitochondrion] + H+ [mitochondrion] + 0.962898 prot_A0A0A0MQ68 [cytoplasm] => Crotonoyl Coenzyme A [mitochondrion] + CO2 [mitochondrion] + FADH2 [mitochondrion]. Glutaryl-CoA dehydrogenase (mitochondria) (EC 1.3.8.6, 1.3.99.7), encoded by Gcdh.
- H+ + 0.486477 prot_O35958 + L-Tryptophan => CO2 + Tryptamine in the cytoplasm. L-Tryptophan decarboxy-lyase (EC 4.1.1.28), encoded by Ddc.
- H2O + Oxygen + 0.296567 prot_E9Q3X6 + Tryptamine => Hydrogen Peroxide + Indol-3-Ylacetaldehyde + Ammonium in the cytoplasm. Tryptamine:oxygen oxidoreductase(deaminating)(flavin-containing) (EC 1.4.3.21, 1.4.3.22, 1.4.3.4, 1.4.3.5, 1.4.3.6, 1.5.3.17), encoded by Maob.
- H2O + Indol-3-Ylacetaldehyde + NAD+ + 3.15208 prot_P24549 => 2 H+ + Indole-3-Acetate + NADH in the cytoplasm. Aldehyde dehydrogenase (indole-3-acetaldehyde, NAD) (EC 1.2.1.3), encoded by Aldh1a1.
- H2O + Indol-3-Ylacetaldehyde + NAD+ + 3.27697 prot_Q62148 => 2 H+ + Indole-3-Acetate + NADH in the cytoplasm. Aldehyde dehydrogenase (indole-3-acetaldehyde, NAD) (EC 1.2.1.3), encoded by Aldh1a2.
- H2O + Indol-3-Ylacetaldehyde + NAD+ + 0.0135648 prot_E9Q1G1 => 2 H+ + Indole-3-Acetate + NADH in the cytoplasm. Aldehyde dehydrogenase (indole-3-acetaldehyde, NAD) (EC 1.2.1.3), encoded by Aldh7a1.
- H2O + Indol-3-Ylacetaldehyde + NAD+ + 0.2203 prot_A7VL18 => 2 H+ + Indole-3-Acetate + NADH in the cytoplasm. Aldehyde dehydrogenase (indole-3-acetaldehyde, NAD) (EC 1.2.1.3), encoded by Aldh9a1.
- H2O + Indol-3-Ylacetaldehyde + NAD+ + 5.12172 prot_B1ATI0 => 2 H+ + Indole-3-Acetate + NADH in the cytoplasm. Aldehyde dehydrogenase (indole-3-acetaldehyde, NAD) (EC 1.2.1.3), encoded by Aldh3a2.
- H2O + Oxygen + 6.26223 prot_A0A0N4SUP5 + Tryptamine => Hydrogen Peroxide + Indol-3-Ylacetaldehyde + Ammonium in the cytoplasm. Tryptamine:oxygen oxidoreductase(deaminating)(flavin-containing) (EC 1.4.3.21, 1.4.3.22, 1.4.3.4, 1.4.3.5, 1.4.3.6, 1.5.3.17), encoded by Aoc1.
- H2O + Oxygen + 14.4831 prot_Q3TPD9 + Tryptamine => Hydrogen Peroxide + Indol-3-Ylacetaldehyde + Ammonium in the cytoplasm. Tryptamine:oxygen oxidoreductase(deaminating)(flavin-containing) (EC 1.4.3.21, 1.4.3.22, 1.4.3.4, 1.4.3.5, 1.4.3.6, 1.5.3.17), encoded by Maoa.
- H2O + Oxygen + 2.7442 prot_A2A4I9 + Tryptamine => Hydrogen Peroxide + Indol-3-Ylacetaldehyde + Ammonium in the cytoplasm. Tryptamine:oxygen oxidoreductase(deaminating)(flavin-containing) (EC 1.4.3.21, 1.4.3.22, 1.4.3.4, 1.4.3.5, 1.4.3.6, 1.5.3.17), encoded by Aoc2.
- Oxygen + 2.83538 prot_P17532 + 5,6,7,8-Tetrahydrobiopterin + L-Tryptophan => 5-Hydroxy-L-Tryptophan + 4A-Hydroxytetrahydrobiopterin in the cytoplasm. L-Tryptophan,tetrahydrobiopterin:oxygen oxidoreductase (5-hydroxylating), encoded by Tph1.
- 5-Hydroxy-L-Tryptophan + H+ + 6.60738 prot_O35958 => CO2 + Serotonin in the cytoplasm. 5-Hydroxy-L-tryptophan decarboxy-lyase (EC 4.1.1.28), encoded by Ddc.
- H2O + Oxygen + 19.7649 prot_Q3TPD9 + Serotonin => (5-Hydroxyindol-3-Yl)Acetaldehyde + Hydrogen Peroxide + Ammonium in the cytoplasm. 5-Hydroxytryptamine:oxygen oxidoreductase(deaminating)(flavin-containing) (EC 1.4.3.21, 1.4.3.22, 1.4.3.4), encoded by Maoa.
- (5-Hydroxyindol-3-Yl)Acetaldehyde + H2O + Oxygen + 1.91106 prot_O54754 => 5-Hydroxyindoleacetate + Hydrogen Peroxide + H+ in the cytoplasm. 5-Hydroxyindoleacetaldehyde:oxygen oxidoreductase (EC 1.2.3.1), encoded by Aox1.
- 5-Hydroxyindoleacetate + 2 H+ + NADH + 5.36521 prot_B1ATI0 => (5-Hydroxyindol-3-Yl)Acetaldehyde + H2O + NAD+ in the cytoplasm. 5-Hydroxyindoleacetaldehyde:NAD+ oxidoreductase (reversible) (EC 1.2.1.3), encoded by Aldh3a2.
- (5-Hydroxyindol-3-Yl)Acetaldehyde + H2O + NAD+ + 5.12172 prot_B1ATI0 => 5-Hydroxyindoleacetate + 2 H+ + NADH in the cytoplasm. 5-Hydroxyindoleacetaldehyde:NAD+ oxidoreductase (EC 1.2.1.3), encoded by Aldh3a2.
- 5-Hydroxyindoleacetate + 2 H+ + NADH + 0.123625 prot_A0A0G2JF60 => (5-Hydroxyindol-3-Yl)Acetaldehyde + H2O + NAD+ in the cytoplasm. 5-Hydroxyindoleacetaldehyde:NAD+ oxidoreductase (reversible) (EC 1.2.1.3), encoded by Aldh2.
- (5-Hydroxyindol-3-Yl)Acetaldehyde + H2O + NAD+ + 0.168371 prot_A0A0G2JF60 => 5-Hydroxyindoleacetate + 2 H+ + NADH in the cytoplasm. 5-Hydroxyindoleacetaldehyde:NAD+ oxidoreductase (EC 1.2.1.3), encoded by Aldh2.
- 5-Hydroxyindoleacetate + 2 H+ + NADH + 0.236844 prot_Q9CZS1 => (5-Hydroxyindol-3-Yl)Acetaldehyde + H2O + NAD+ in the cytoplasm. 5-Hydroxyindoleacetaldehyde:NAD+ oxidoreductase (reversible) (EC 1.2.1.3), encoded by Aldh1b1.
- (5-Hydroxyindol-3-Yl)Acetaldehyde + H2O + NAD+ + 0.236844 prot_Q9CZS1 => 5-Hydroxyindoleacetate + 2 H+ + NADH in the cytoplasm. 5-Hydroxyindoleacetaldehyde:NAD+ oxidoreductase (EC 1.2.1.3), encoded by Aldh1b1.
- 5-Hydroxyindoleacetate + 2 H+ + NADH + 0.2203 prot_A7VL18 => (5-Hydroxyindol-3-Yl)Acetaldehyde + H2O + NAD+ in the cytoplasm. 5-Hydroxyindoleacetaldehyde:NAD+ oxidoreductase (reversible) (EC 1.2.1.3), encoded by Aldh9a1.
- (5-Hydroxyindol-3-Yl)Acetaldehyde + H2O + NAD+ + 0.2203 prot_A7VL18 => 5-Hydroxyindoleacetate + 2 H+ + NADH in the cytoplasm. 5-Hydroxyindoleacetaldehyde:NAD+ oxidoreductase (EC 1.2.1.3), encoded by Aldh9a1.
- 5-Hydroxyindoleacetate + 2 H+ + NADH + 0.0135648 prot_E9Q1G1 => (5-Hydroxyindol-3-Yl)Acetaldehyde + H2O + NAD+ in the cytoplasm. 5-Hydroxyindoleacetaldehyde:NAD+ oxidoreductase (reversible) (EC 1.2.1.3), encoded by Aldh7a1.
- (5-Hydroxyindol-3-Yl)Acetaldehyde + H2O + NAD+ + 0.0135648 prot_E9Q1G1 => 5-Hydroxyindoleacetate + 2 H+ + NADH in the cytoplasm. 5-Hydroxyindoleacetaldehyde:NAD+ oxidoreductase (EC 1.2.1.3), encoded by Aldh7a1.
- (5-Hydroxyindol-3-Yl)Acetaldehyde + H+ + NADPH + 0.915963 prot_standard => 5-Hydroxytryptophol + NADP+ in the cytoplasm. Alcohol Dehydrogenase (reversible), no gene assigned.
- 5-Hydroxytryptophol + NADP+ + 0.915963 prot_standard => (5-Hydroxyindol-3-Yl)Acetaldehyde + H+ + NADPH in the cytoplasm. Alcohol Dehydrogenase, no gene assigned.
- 5-Hydroxytryptophol + S-Adenosyl-L-Methionine + 0.915963 prot_standard => 5-Methoxytryptophol + S-Adenosyl-L-Homocysteine + H+ in the cytoplasm. Catechol O-Methyltransferase, no gene assigned.
- H2O + Oxygen + 0.349241 prot_E9Q3X6 + Serotonin => (5-Hydroxyindol-3-Yl)Acetaldehyde + Hydrogen Peroxide + Ammonium in the cytoplasm. 5-Hydroxytryptamine:oxygen oxidoreductase(deaminating)(flavin-containing) (EC 1.4.3.21, 1.4.3.22, 1.4.3.4), encoded by Maob.
- Acetyl Coenzyme A + 80.7284 prot_F2Z3V1 + Serotonin => N-Acetylserotonin + CoA + H+ in the cytoplasm. Acetyl-CoA:aralkylamine N-acetyltransferase (EC 2.3.1.87), encoded by Aanat.
- N-Acetylserotonin + S-Adenosyl-L-Methionine + 2.42538 prot_A0A0R4J285 => S-Adenosyl-L-Homocysteine + H+ + Melatonin in the cytoplasm. S-Adenosyl-L-homocysteine:N-acetylserotonin O-methyltransferase (EC 2.1.1.4), encoded by Asmt.
- Melatonin + Oxygen + 4925.42 prot_D3YXV1 => Formyl-N-Acetyl-5-Methoxykynurenamine in the cytoplasm. Melatonin:oxygen 2,3-dioxygenase (indole-decyclizing) (EC 1.13.11.52), encoded by Ido1.
- H+ + Melatonin + NADPH + Oxygen + 0.126443 prot_Q64458 => 6-Hydroxymelatonin + H2O + NADP+ in the cytoplasm. Melatonin:NADP oxidoreductase, encoded by Cyp2c29.
- 6-Hydroxymelatonin + H2O + NADP+ + 0.134418 prot_Q05A20 => H+ + Melatonin + NADPH + Oxygen in the cytoplasm. RE2426 (reversible) (EC 1.14.14.1), encoded by Cyp1a1.
- H+ + Melatonin + NADPH + Oxygen + 0.134418 prot_Q05A20 => 6-Hydroxymelatonin + H2O + NADP+ in the cytoplasm. Melatonin:NADP oxidoreductase, encoded by Cyp1a1.
- H+ + Melatonin + NADPH + Oxygen + 46.7656 prot_Q8BRY0 => 6-Hydroxymelatonin + H2O + NADP+ in the cytoplasm. Melatonin:NADP oxidoreductase, encoded by Cyp1b1.
- H+ + Melatonin + NADPH + Oxygen + 0.132044 prot_B6VGH4 => 6-Hydroxymelatonin + H2O + NADP+ in the cytoplasm. Melatonin:NADP oxidoreductase, encoded by Cyp1a2.
- H+ + Melatonin + NADPH + Oxygen + 0.134418 prot_Q05A20 => 6-Hydroxymelatonin + H2O + NADP+ in the cytoplasm. RE2426 (EC 1.14.14.1), encoded by Cyp1a1.
- 4 H+ + 3 Melatonin + 4 Superoxide + 0.915963 prot_standard => 3 Formyl-N-Acetyl-5-Methoxykynurenamine + 2 H2O in the cytoplasm. RE2439, no gene assigned.
- Oxygen + 3.08477 prot_Q8CGV2 + 5,6,7,8-Tetrahydrobiopterin + L-Tryptophan => 5-Hydroxy-L-Tryptophan + 4A-Hydroxytetrahydrobiopterin in the cytoplasm. L-Tryptophan,tetrahydrobiopterin:oxygen oxidoreductase (5-hydroxylating), encoded by Tph2.
- Oxygen + 0.75797 prot_C5NSA7 + L-Tryptophan => N-Formyl-L-Kynurenine in the cytoplasm. L Tryptophanoxygen 2 3 oxidoreductase  decyclizing (EC 1.13.11.11, 1.13.11.52), encoded by Tdo2.
- N-Formyl-L-Kynurenine + H2O + 4.41063 prot_B1AQL0 => L-Kynurenine + Formate + H+ in the cytoplasm. N Formyl L kynurenine amidohydrolase (EC 3.5.1.9), encoded by Afmid.
- L-Kynurenine + H2O + 54.6677 prot_Q8R0F7 => L-Alanine + Anthranilate + H+ in the cytoplasm. Kynureninase (EC 3.7.1.3), encoded by Kynu.
- Anthranilate + Formate + H+ + 4.72119 prot_B1AQL0 => H2O + N-Formylanthranilate in the cytoplasm. N-Formylanthranilate amidohydrolase Tryptophan metabolism EC:3.5.1.9 (reversible), encoded by Afmid.
- H2O + N-Formylanthranilate + 10.0512 prot_B1AQL0 => Anthranilate + Formate + H+ in the cytoplasm. N-Formylanthranilate amidohydrolase Tryptophan metabolism EC:3.5.1.9, encoded by Afmid.
- L-Kynurenine + H+ + NADPH + Oxygen + 0.101505 prot_Q3V0K6 => H2O + 3-Hydroxy-L-Kynurenine + NADP+ in the cytoplasm. Kynurenine 3 monooxygenase (EC 1.14.13.9), encoded by Kmo.
- 2-Oxoglutarate + 3-Hydroxy-L-Kynurenine + 25.3585 prot_Q3UNS8 => 4-(2-Amino-3-Hydroxyphenyl)-2,4-Dioxobutanoate + L-Glutamate in the cytoplasm. 3-Hydroxy-L-kynurenine:2-oxoglutarate aminotransferase (EC 2.6.1.7), encoded by Aadat.
- 4-(2-Amino-3-Hydroxyphenyl)-2,4-Dioxobutanoate + 0.915963 prot_standard => Xanthurenic Acid + H2O in the cytoplasm. Spontaneous reaction, no gene assigned.
- Xanthurenic Acid + L-Glutamate + H2O + 3.03322 prot_A2AQY9 => 2-Oxoglutarate + 3-Hydroxy-L-Kynurenine in the cytoplasm. Kynurenine-Oxoglutarate Transaminase (reversible), encoded by Kyat1.
- 2-Oxoadipate [mitochondrion] + 2-Oxoglutarate [cytoplasm] + 17.2077 prot_B6CI26 [cytoplasm] => 2-Oxoadipate [cytoplasm] + 2-Oxoglutarate [mitochondrion]. 2-oxoadipate shuttle (cytosol/mitochondria) (reversible), encoded by Slc25a21.
- 2-Oxoadipate [cytoplasm] + 2-Oxoglutarate [mitochondrion] + 17.2077 prot_B6CI26 [cytoplasm] => 2-Oxoadipate [mitochondrion] + 2-Oxoglutarate [cytoplasm]. 2-oxoadipate shuttle (cytosol/mitochondria), encoded by Slc25a21.
- 2-Oxoglutarate + 3-Hydroxy-L-Kynurenine + 4.5271 prot_A2AQY9 => 4-(2-Amino-3-Hydroxyphenyl)-2,4-Dioxobutanoate + L-Glutamate in the cytoplasm. 3-Hydroxy-L-kynurenine:2-oxoglutarate aminotransferase (EC 2.6.1.7), encoded by Kyat1.
- L-Glutamate + H2O + Kynurenic Acid + 3.03322 prot_A2AQY9 => L-Kynurenine + 2-Oxoglutarate in the cytoplasm. Kynurenine-Oxoglutarate Transaminase (reversible), encoded by Kyat1.
- L-Kynurenine + 2-Oxoglutarate + 5.84348 prot_Q3UNS8 => 4-(2-Aminophenyl)-2,4-Dioxobutanoate + L-Glutamate in the cytoplasm. L-Kynurenine:2-oxoglutarate aminotransferase (EC 2.6.1.7), encoded by Aadat.
- 4-(2-Aminophenyl)-2,4-Dioxobutanoate + 0.915963 prot_standard => H2O + Kynurenic Acid in the cytoplasm. 4-(2-Aminophenyl)-2,4-dioxobutanoate dehydratase, no gene assigned.
- L-Kynurenine + 2-Oxoglutarate + 2.9019 prot_A2AQY9 => 4-(2-Aminophenyl)-2,4-Dioxobutanoate + L-Glutamate in the cytoplasm. L-Kynurenine:2-oxoglutarate aminotransferase (EC 2.6.1.7), encoded by Kyat1.
- L-Kynurenine + 2-Oxoglutarate + 2.9019 prot_A2AQY9 => L-Glutamate + H2O + Kynurenic Acid in the cytoplasm. Kynurenine-Oxoglutarate Transaminase, encoded by Kyat1.
- 2-Oxoglutarate + 3-Hydroxy-L-Kynurenine + 4.5271 prot_A2AQY9 => Xanthurenic Acid + L-Glutamate + H2O in the cytoplasm. Kynurenine-Oxoglutarate Transaminase, encoded by Kyat1.
- Xanthurenic Acid + H2O + 0.915963 prot_standard => 4-(2-Amino-3-Hydroxyphenyl)-2,4-Dioxobutanoate in the cytoplasm. Spontaneous reaction (reversible), no gene assigned.
- H2O + 3-Hydroxy-L-Kynurenine + 47.5449 prot_Q8R0F7 => 3-Hydroxyanthranilate + L-Alanine in the cytoplasm. 3 Hydroxy L kynurenine hydrolase (EC 3.7.1.3), encoded by Kynu.
- 3-Hydroxyanthranilate + Oxygen + 132.934 prot_A0A3Q4EBW1 => Cis,Cis-2-Amino-3-(3-Oxoprop-1-Enyl)But-2-Enedioate + H+ in the cytoplasm. 3 hydroxyanthranilate 3 4 dioxygenase (EC 1.13.11.6), encoded by Haao.
- Cis,Cis-2-Amino-3-(3-Oxoprop-1-Enyl)But-2-Enedioate + H+ + 2.95444 prot_Q3TNK0 => 2-Aminomuconate 6-Semialdehyde + CO2 in the cytoplasm. Picolinic acid decarboxylase (EC 4.1.1.45), encoded by Acmsd.
- 2-Aminomuconate 6-Semialdehyde + H2O + NAD+ + 0.915963 prot_standard => 2-Aminomuconate + 2 H+ + NADH in the cytoplasm. Aminomuconate-semialdehyde dehydrogenase (EC 1.2.1.32), no gene assigned.
- 2-Aminomuconate + 2 H+ + NADH + 0.915963 prot_standard => 2-Aminomuconate 6-Semialdehyde + H2O + NAD+ in the cytoplasm. Aminomuconate-semialdehyde dehydrogenase (reversible) (EC 1.2.1.32), no gene assigned.
- 2-Aminomuconate 6-Semialdehyde + 0.915963 prot_standard => Picolinic Acid + H2O + H+ in the cytoplasm. RE0549, no gene assigned.
- Picolinic Acid + H2O + H+ + 0.915963 prot_standard => 2-Aminomuconate 6-Semialdehyde in the cytoplasm. RE0549 (reversible), no gene assigned.
- 2-Aminomuconate + H2O + H+ + NADPH + 0.915963 prot_standard => 2-Oxoadipate + NADP+ + Ammonium in the cytoplasm. 2-aminomuconate reductase (EC 1.5.1.-), no gene assigned.
- Cis,Cis-2-Amino-3-(3-Oxoprop-1-Enyl)But-2-Enedioate + 0.915963 prot_standard => H2O + H+ + Quinolinic Acid in the cytoplasm. Quinolinate Synthase  Eukaryotic, no gene assigned.
- N-Formyl-L-Kynurenine + H2O + 37.3404 prot_Q8R0F7 => L-Alanine + H+ + N-Formylanthranilate in the cytoplasm. L-Formylkynurenine hydrolase (EC 3.7.1.3), encoded by Kynu.
- Oxygen + 1.19122 prot_B1AC39 + L-Tryptophan => N-Formyl-L-Kynurenine in the cytoplasm. L Tryptophanoxygen 2 3 oxidoreductase  decyclizing (EC 1.13.11.11, 1.13.11.52), encoded by Ido2.
- Oxygen + 0.820903 prot_D3YXV1 + L-Tryptophan => N-Formyl-L-Kynurenine in the cytoplasm. L Tryptophanoxygen 2 3 oxidoreductase  decyclizing (EC 1.13.11.11, 1.13.11.52), encoded by Ido1.
- Glutaryl Coenzyme A [mitochondrion] + H+ [mitochondrion] + 0.962898 prot_A0A0A0MQ68 [cytoplasm] + Ubiquinone-10 [mitochondrion] => Crotonoyl Coenzyme A [mitochondrion] + CO2 [mitochondrion] + Ubiquinol-10 [mitochondrion]. Glutaryl Coenzyme A: (Acceptor) 2, 3-Oxidoreductase (Decarboxylating), encoded by Gcdh.
- 2 Acetyl Coenzyme A + 2.36963 prot_Q8R4V3 => Acetoacetyl Coenzyme A + CoA in the cytoplasm. Acetyl-CoA C-acetyltransferase (EC 2.3.1.9), encoded by Acat3.
- Acetoacetyl Coenzyme A + CoA + 1.95852 prot_Q8R4V3 => 2 Acetyl Coenzyme A in the cytoplasm. Acetyl-CoA C-acetyltransferase (reversible) (EC 2.3.1.9), encoded by Acat3.
- 2 Acetyl Coenzyme A + 0.0127463 prot_Q8CAY6 => Acetoacetyl Coenzyme A + CoA in the cytoplasm. Acetyl-CoA C-acetyltransferase (EC 2.3.1.9), encoded by Acat2.
- Acetoacetyl Coenzyme A + CoA + 0.0127463 prot_Q8CAY6 => 2 Acetyl Coenzyme A in the cytoplasm. Acetyl-CoA C-acetyltransferase (reversible) (EC 2.3.1.9), encoded by Acat2.
- (S)-3-Hydroxybutanoyl Coenzyme A [peroxisome] + 0.00205169 prot_O35459 [cytoplasm] => Crotonoyl Coenzyme A [peroxisome] + H2O [peroxisome]. (S)-3-Hydroxybutanoyl-CoA hydro-lyase (EC 4.2.1.150, 4.2.1.17, 4.2.1.55), encoded by Ech1.
- Crotonoyl Coenzyme A [peroxisome] + H2O [peroxisome] + 0.00205169 prot_O35459 [cytoplasm] => (S)-3-Hydroxybutanoyl Coenzyme A [peroxisome]. (S)-3-Hydroxybutanoyl-CoA hydro-lyase (reversible) (EC 4.2.1.150, 4.2.1.17, 4.2.1.55), encoded by Ech1.
- (S)-3-Hydroxybutanoyl Coenzyme A [peroxisome] + 0.00182067 prot_Q9R0Z4 [cytoplasm] => Crotonoyl Coenzyme A [peroxisome] + H2O [peroxisome]. (S)-3-Hydroxybutanoyl-CoA hydro-lyase (EC 4.2.1.150, 4.2.1.17, 4.2.1.55), encoded by Ehhadh.
- Crotonoyl Coenzyme A [peroxisome] + H2O [peroxisome] + 0.00182067 prot_Q9R0Z4 [cytoplasm] => (S)-3-Hydroxybutanoyl Coenzyme A [peroxisome]. (S)-3-Hydroxybutanoyl-CoA hydro-lyase (reversible) (EC 4.2.1.150, 4.2.1.17, 4.2.1.55), encoded by Ehhadh.
- (S)-3-Hydroxybutanoyl Coenzyme A [peroxisome] + NAD+ [peroxisome] + 0.137958 prot_Q9R0Z4 [cytoplasm] => Acetoacetyl Coenzyme A [peroxisome] + H+ [peroxisome] + NADH [peroxisome]. (S)-3-Hydroxybutanoyl-CoA:NAD oxidoreductase (reversible) (EC 1.1.1.35), encoded by Ehhadh.
- Acetoacetyl Coenzyme A [peroxisome] + H+ [peroxisome] + NADH [peroxisome] + 0.0519294 prot_Q9R0Z4 [cytoplasm] => (S)-3-Hydroxybutanoyl Coenzyme A [peroxisome] + NAD+ [peroxisome]. (S)-3-Hydroxybutanoyl-CoA:NAD oxidoreductase (EC 1.1.1.35), encoded by Ehhadh.
- (S)-3-Hydroxybutanoyl Coenzyme A [peroxisome] + NAD+ [peroxisome] + 0.112645 prot_P51660 [cytoplasm] => Acetoacetyl Coenzyme A [peroxisome] + H+ [peroxisome] + NADH [peroxisome]. (S)-3-Hydroxybutanoyl-CoA:NAD oxidoreductase (reversible) (EC 1.1.1.35), encoded by Hsd17b4.
- Acetoacetyl Coenzyme A [peroxisome] + H+ [peroxisome] + NADH [peroxisome] + 0.112645 prot_P51660 [cytoplasm] => (S)-3-Hydroxybutanoyl Coenzyme A [peroxisome] + NAD+ [peroxisome]. (S)-3-Hydroxybutanoyl-CoA:NAD oxidoreductase (EC 1.1.1.35), encoded by Hsd17b4.

Subsystem: Tryptophan metabolism